A KEGG organism pathway
Organism: Haemophilus influenzae 86-028NP (nontypeable) (Prokaryotes > Bacteria > other Gammaproteobacteria > Haemophilus)
Projected from a reference pathway through KEGG orthologs, so not all of it need apply to this organism.

## Reaction sequence 1
1) Malonyl-[acyl-carrier protein] => Malonyl-[acp] methyl ester. S-Adenosyl-L-methionine + Malonyl-[acyl-carrier protein] <=> S-Adenosyl-L-homocysteine + Malonyl-[acp] methyl ester (R09543, EC 2.1.1.197). Catalysed by malonyl-CoA O-methyltransferase: bioC (NTHI1582).
2) Malonyl-[acp] methyl ester => 3-Ketoglutaryl-[acp] methyl ester. Malonyl-[acp] methyl ester + Malonyl-[acyl-carrier protein] <=> 3-Ketoglutaryl-[acp] methyl ester + CO2 + Acyl-carrier protein (R10115, EC 2.3.1.41). Catalysed by 3-oxoacyl-[acyl-carrier-protein] synthase I: fabB (NTHI1600).
3) 3-Ketoglutaryl-[acp] methyl ester => 3-Hydroxyglutaryl-[acp] methyl ester. 3-Ketoglutaryl-[acp] methyl ester + NADPH + H+ <=> 3-Hydroxyglutaryl-[acp] methyl ester + NADP+ (R10116, EC 1.1.1.100). Catalysed by 3-oxoacyl-[acyl-carrier protein] reductase: fabG (NTHI0244).
4) 3-Hydroxyglutaryl-[acp] methyl ester => Enoylglutaryl-[acp] methyl ester. 3-Hydroxyglutaryl-[acp] methyl ester <=> Enoylglutaryl-[acp] methyl ester + H2O (R10117, EC 4.2.1.59). Catalysed by 3-hydroxyacyl-[acyl-carrier-protein] dehydratase: fabZ (NTHI1223).
5) Enoylglutaryl-[acp] methyl ester => Glutaryl-[acp] methyl ester. Enoylglutaryl-[acp] methyl ester + NADPH + H+ <=> Glutaryl-[acp] methyl ester + NADP+ (R10118, EC 1.3.1.10). Catalysed by enoyl-[acyl-carrier protein] reductase I: fabI (NTHI2042).
6) Glutaryl-[acp] methyl ester => 3-Ketopimeloyl-[acp] methyl ester. Glutaryl-[acp] methyl ester + Malonyl-[acyl-carrier protein] <=> 3-Ketopimeloyl-[acp] methyl ester + CO2 + Acyl-carrier protein (R10119, EC 2.3.1.41). Catalysed by 3-oxoacyl-[acyl-carrier-protein] synthase I: fabB.
7) 3-Ketopimeloyl-[acp] methyl ester => 3-Hydroxypimeloyl-[acp] methyl ester. 3-Ketopimeloyl-[acp] methyl ester + NADPH + H+ <=> 3-Hydroxypimeloyl-[acp] methyl ester + NADP+ (R10120, EC 1.1.1.100). Catalysed by 3-oxoacyl-[acyl-carrier protein] reductase: fabG.
8) 3-Hydroxypimeloyl-[acp] methyl ester => Enoylpimeloyl-[acp] methyl ester. 3-Hydroxypimeloyl-[acp] methyl ester <=> Enoylpimeloyl-[acp] methyl ester + H2O (R10121, EC 4.2.1.59). Catalysed by 3-hydroxyacyl-[acyl-carrier-protein] dehydratase: fabZ.
9) Enoylpimeloyl-[acp] methyl ester => Pimeloyl-[acyl-carrier protein] methyl ester. Enoylpimeloyl-[acp] methyl ester + NADPH + H+ <=> Pimeloyl-[acyl-carrier protein] methyl ester + NADP+ (R10122, EC 1.3.1.10). Catalysed by enoyl-[acyl-carrier protein] reductase I: fabI.
10) Pimeloyl-[acyl-carrier protein] methyl ester => Pimeloyl-[acyl-carrier protein]. Pimeloyl-[acyl-carrier protein] methyl ester + H2O <=> Pimeloyl-[acyl-carrier protein] + Methanol (R09725, EC 3.1.1.85). Catalysed by pimeloyl-[acyl-carrier protein] methyl ester esterase: NTHI1581.

## Reaction sequence 2
1) Pimeloyl-[acyl-carrier protein] => 8-Amino-7-oxononanoate. Pimeloyl-[acyl-carrier protein] + L-Alanine <=> 8-Amino-7-oxononanoate + Acyl-carrier protein + CO2 (R10124, EC 2.3.1.47). Catalysed by 8-amino-7-oxononanoate synthase: bioF (NTHI1580).
2) New starting compound: Pimeloyl-CoA => 8-Amino-7-oxononanoate. Pimeloyl-CoA + L-Alanine <=> 8-Amino-7-oxononanoate + CoA + CO2 (R03210, EC 2.3.1.47). Catalysed by 8-amino-7-oxononanoate synthase: bioF.
3) 8-Amino-7-oxononanoate => 7,8-Diaminononanoate. S-Adenosyl-L-methionine + 8-Amino-7-oxononanoate <=> S-Adenosyl-4-methylthio-2-oxobutanoate + 7,8-Diaminononanoate (R03231, EC 2.6.1.62). Catalysed by adenosylmethionine---8-amino-7-oxononanoate aminotransferase: bioA (NTHI1579).
4) 7,8-Diaminononanoate => Dethiobiotin. ATP + 7,8-Diaminononanoate + CO2 <=> ADP + Orthophosphate + Dethiobiotin (R03182, EC 6.3.3.3). Catalysed by dethiobiotin synthetase: bioD-B (NTHI1583), bioD-A (NTHI1685).
5) Dethiobiotin => Biotin. Dethiobiotin + Sulfur donor + 2 S-Adenosyl-L-methionine + 2 e- + 2 H+ <=> Biotin + 2 L-Methionine + 2 5'-Deoxyadenosine (R01078, EC 2.8.1.6). Catalysed by biotin synthase: bioB (NTHI1188).

## Further reactions
  8-Amino-7-(carboxyamino)nonanoate => Dethiobiotin. 8-Amino-7-(carboxyamino)nonanoate + ATP <=> Dethiobiotin + ADP + Orthophosphate (R12934, EC 6.3.3.3). Catalysed by dethiobiotin synthetase: bioD-B, bioD-A.
  Biotin => Biotinyl-5'-AMP. ATP + Biotin <=> Diphosphate + Biotinyl-5'-AMP (R01074, EC 6.3.4.15). Catalysed by BirA family transcriptional regulator, biotin operon repressor / biotin---[acetyl-CoA-carboxylase] ligase: birA (NTHI0323).
  Biotinyl-5'-AMP => Holo-[carboxylase]. Biotinyl-5'-AMP + Apo-[carboxylase] <=> AMP + Holo-[carboxylase] (R05145, EC 6.3.4.15). Catalysed by BirA family transcriptional regulator, biotin operon repressor / biotin---[acetyl-CoA-carboxylase] ligase: birA.

## Compounds on the reference map, across all species
L-Lysine; Urea; Biotin; 7,8-Diaminononanoate; Pimeloyl-CoA; 8-Amino-7-oxononanoate; Malonyl-[acyl-carrier protein]; Biotinyl-CoA; Dethiobiotin; Pimelate; Biocytin; Biotinyl-5'-AMP; Holo-[carboxylase]; Malonyl-[acp] methyl ester; Pimeloyl-[acyl-carrier protein]; Pimeloyl-[acyl-carrier protein] methyl ester; 3-Ketoglutaryl-[acp] methyl ester; 3-Hydroxyglutaryl-[acp] methyl ester; Enoylglutaryl-[acp] methyl ester; Glutaryl-[acp] methyl ester; 3-Ketopimeloyl-[acp] methyl ester; 3-Hydroxypimeloyl-[acp] methyl ester; Enoylpimeloyl-[acp] methyl ester; Bisnorbiotin; Tetranorbiotin; Biotin sulfoxide; Biotin sulfone; Long-chain acyl-[acyl-carrier protein]

The pathway described above: Biotin metabolism - Haemophilus influenzae 86-028NP (nontypeable)
KEGG pathway hit00780
Class: Metabolism > Metabolism of cofactors and vitamins

Biotin (vitamin H or vitamin B7) is the essential cofactor of biotin-dependent carboxylases, such as pyruvate carboxylase and acetyl-CoA carboxylase. Mammals cannot synthesize biotin, while in bacteria, fungi, and plants it is synthesized from pimelate thioester through different pathways. In E. coli and many organisms, pimelate thioester is derived from malonyl-ACP. The pathway starts with the methylation to malonyl-ACP methyl ester, followed by the fatty acid chain elongation cycle to form pimeloyl-ACP methyl ester, which is then demethylated to form pimeloyl-ACP. Pimeloyl-ACP is converted to biotin through the final four steps in the biotin bicyclic ring assembly, which are conserved among biotin-producing organisms. In B. subtilis, biotin is derived from pimeloyl-ACP formed by oxidative cleavage of long-chain acyl-ACPs. Some bacteria synthesize biotin from pimeloyl-CoA derived from pimelate. Biotin is covalently attached to biotin-dependent carboxylase by biotin protein ligase, also known as holocarboxylase synthase in mammals, to form an active holocarboxylase. After degradation of the biotinylated carboxylase into biocytin, it is further degraded by biotinidase to release free biotin, which is recycled in holocarboxylase synthesis. Biotin is catabolized by beta-oxidation of the valeric acid side chain or oxidation of sulfur in the heterocyclic ring.

## Modules complete in this genome
  Biotin biosynthesis, pimeloyl-ACP/CoA => biotin (M00123)
  Pimeloyl-ACP biosynthesis, BioC-BioH pathway, malonyl-ACP => pimeloyl-ACP (M00572)
